One subsystem of GCA_001077535.2 (dienerlab/2026_strain_course), a genome-scale metabolic model of an organism or community that the file does not name: 5 reactions and 4 genes.

1. Benzaldehyde:NAD+ oxidoreductase, EC 1.2.1.28
   H2O + NAD + Benzaldehyde <=> 2 H+ + NADH + Benzoate  (cytosol)
   Genes: CP011968_1_2153 or CP011968_1_621

2. Gentisate aldehyde:NAD+ oxidoreductase, EC 1.2.1.29
   H2O + NAD + Gentisate aldehyde <=> 2 H+ + NADH + Gentisate  (cytosol)
   Genes: CP011968_1_621

3. 4-Hydroxyphenylacetaldehyde:NAD+ oxidoreductase, EC 1.2.1.5
   H2O + NAD + 4-Hydroxyphenylacetaldehyde <=> 2 H+ + NADH + 4-Hydroxyphenylacetate  (cytosol)
   Genes: CP011968_1_621

4. 3,4-Dihydroxyphenylacetaldehyde:NAD+ oxidoreductase, EC 1.2.1.3
   H2O + NAD + Protocatechuatealdehyde <=> 2 H+ + NADH + Homoprotocatechuate  (cytosol)
   Genes: CP011968_1_2153 or CP011968_1_2867 or CP011968_1_447 or CP011968_1_621

5. p-cumic aldehyde:NAD+ oxidoreductase, EC 1.2.1.29
   H2O + NAD + Cuminaldehyde <=> 2 H+ + NADH + p-Cumate  (cytosol)
   Genes: CP011968_1_621

Genes: CP011968_1_2153, CP011968_1_621, CP011968_1_2867, CP011968_1_447

Subsystem: p-cymene degradation to p-cumate